One subsystem of Model Exported from COBRA Toolbox (hongzhonglu/yeast_GEM_multi_omics_analysis), a genome-scale metabolic model of Saccharomyces cerevisiae S288C: 111 reactions and 17 genes.

reaction | equation | compartment | EC | gene rule | PMID
4PP-IP5 depyrophosphorylation to IP6 | 4-diphospho-1D-myo-inositol pentakisphosphate + H2O -> H+ + myo-inositol hexakisphosphate + phosphate | cytoplasm | - | VIP1 [YLR410W] or DDP1 [YOR163W] | -
5-diphosphoinositol-1,2,3,4,6-pentakisphosphate diphosphohydrolase | 5-diphospho-1D-myo-inositol pentakisphosphate + H2O -> H+ + myo-inositol hexakisphosphate + phosphate | cytoplasm | - | DDP1 [YOR163W] | -
6PP-IP5 depyrophosphorylation to IP6 | 6-diphospho-1D-myo-inositol pentakisphosphate + H2O -> H+ + myo-inositol hexakisphosphate + phosphate | cytoplasm | - | VIP1 [YLR410W] or DDP1 [YOR163W] | -
diphosphoinositol-1,3,4,6-tetrakisphosphate diphosphohydrolase | 5,6-bis(diphospho)-1D-myo-inositol tetrakisphosphate + 3 H2O -> 3 H+ + myo-inositol 1,3,4,5,6-pentakisphosphate + 3 phosphate | cytoplasm | - | DDP1 [YOR163W] | -
myo-inositol-1-phosphate synthase | D-glucose 6-phosphate -> 1D-myo-inositol 1-phosphate | cytoplasm | - | INO1 [YJL153C] | -
myo-inositol 1-phosphatase | 1D-myo-inositol 1-phosphate + H2O -> myo-inositol + phosphate | cytoplasm | - | INM2 [YDR287W] or INM1 [YHR046C] | -
PI synthase (1-16:1, 2-16:1), ER membrane | CDP-diacylglycerol (1-16:1, 2-16:1) + myo-inositol -> 2 H+ + CMP + 1-phosphatidyl-1D-myo-inositol (1-16:1, 2-16:1) | cytoplasm | - | PIS1 [YPR113W] | -
phosphatidylinositol 3-kinase (1-16:0, 2-16:1), vacuolar membrane | H+ + 1-phosphatidyl-1D-myo-inositol (1-16:0, 2-16:1) + ATP -> ADP + 1-phosphatidyl-1D-myo-inositol 3-phosphate (1-16:0, 2-16:1) | cytoplasm | - | (VPS15 [YBR097W] and VPS34 [YLR240W]) or (VPS15 [YBR097W] and VPS34 [YLR240W] and VPS30 [YPL120W] and VPS38 [YLR360W]) or (VPS15 [YBR097W] and VPS34 [YLR240W] and ATG14 [YBR128C] and VPS30 [YPL120W] and ATG38 [YLR211C]) | -
phosphatidylinositol 3-kinase (1-16:1, 2-16:1), vacuolar membrane | H+ + ATP + 1-phosphatidyl-1D-myo-inositol (1-16:1, 2-16:1) -> ADP + 1-phosphatidyl-1D-myo-inositol 3-phosphate (1-16:1, 2-16:1) | cytoplasm | - | (VPS15 [YBR097W] and VPS34 [YLR240W]) or (VPS15 [YBR097W] and VPS34 [YLR240W] and VPS30 [YPL120W] and VPS38 [YLR360W]) or (VPS15 [YBR097W] and VPS34 [YLR240W] and ATG14 [YBR128C] and VPS30 [YPL120W] and ATG38 [YLR211C]) | -
phosphatidylinositol 3-kinase (1-18:0, 2-16:1), vacuolar membrane | H+ + ATP + 1-phosphatidyl-1D-myo-inositol (1-18:0, 2-16:1) -> ADP + 1-phosphatidyl-1D-myo-inositol 3-phosphate (1-18:0, 2-16:1) | cytoplasm | - | (VPS15 [YBR097W] and VPS34 [YLR240W]) or (VPS15 [YBR097W] and VPS34 [YLR240W] and VPS30 [YPL120W] and VPS38 [YLR360W]) or (VPS15 [YBR097W] and VPS34 [YLR240W] and ATG14 [YBR128C] and VPS30 [YPL120W] and ATG38 [YLR211C]) | -
phosphatidylinositol 3-kinase (1-18:1, 2-16:1), vacuolar membrane | H+ + ATP + 1-phosphatidyl-1D-myo-inositol (1-18:1, 2-16:1) -> ADP + 1-phosphatidyl-1D-myo-inositol 3-phosphate (1-18:1, 2-16:1) | cytoplasm | - | (VPS15 [YBR097W] and VPS34 [YLR240W]) or (VPS15 [YBR097W] and VPS34 [YLR240W] and VPS30 [YPL120W] and VPS38 [YLR360W]) or (VPS15 [YBR097W] and VPS34 [YLR240W] and ATG14 [YBR128C] and VPS30 [YPL120W] and ATG38 [YLR211C]) | -
phosphatidylinositol 3-kinase (1-16:0, 2-18:1), vacuolar membrane | H+ + ATP + 1-phosphatidyl-1D-myo-inositol (1-16:0, 2-18:1) -> ADP + 1-phosphatidyl-1D-myo-inositol 3-phosphate (1-16:0, 2-18:1) | cytoplasm | - | (VPS15 [YBR097W] and VPS34 [YLR240W]) or (VPS15 [YBR097W] and VPS34 [YLR240W] and VPS30 [YPL120W] and VPS38 [YLR360W]) or (VPS15 [YBR097W] and VPS34 [YLR240W] and ATG14 [YBR128C] and VPS30 [YPL120W] and ATG38 [YLR211C]) | -
phosphatidylinositol 3-kinase (1-16:1, 2-18:1), vacuolar membrane | H+ + ATP + 1-phosphatidyl-1D-myo-inositol (1-16:1, 2-18:1) -> ADP + 1-phosphatidyl-1D-myo-inositol 3-phosphate (1-16:1, 2-18:1) | cytoplasm | - | (VPS15 [YBR097W] and VPS34 [YLR240W]) or (VPS15 [YBR097W] and VPS34 [YLR240W] and VPS30 [YPL120W] and VPS38 [YLR360W]) or (VPS15 [YBR097W] and VPS34 [YLR240W] and ATG14 [YBR128C] and VPS30 [YPL120W] and ATG38 [YLR211C]) | -
phosphatidylinositol 3-kinase (1-18:0, 2-18:1), vacuolar membrane | H+ + ATP + 1-phosphatidyl-1D-myo-inositol (1-18:0, 2-18:1) -> ADP + 1-phosphatidyl-1D-myo-inositol 3-phosphate (1-18:0, 2-18:1) | cytoplasm | - | (VPS15 [YBR097W] and VPS34 [YLR240W]) or (VPS15 [YBR097W] and VPS34 [YLR240W] and VPS30 [YPL120W] and VPS38 [YLR360W]) or (VPS15 [YBR097W] and VPS34 [YLR240W] and ATG14 [YBR128C] and VPS30 [YPL120W] and ATG38 [YLR211C]) | -
phosphatidylinositol 3-kinase (1-18:1, 2-18:1), vacuolar membrane | H+ + ATP + 1-phosphatidyl-1D-myo-inositol (1-18:1, 2-18:1) -> ADP + 1-phosphatidyl-1D-myo-inositol 3-phosphate (1-18:1, 2-18:1) | cytoplasm | - | (VPS15 [YBR097W] and VPS34 [YLR240W]) or (VPS15 [YBR097W] and VPS34 [YLR240W] and VPS30 [YPL120W] and VPS38 [YLR360W]) or (VPS15 [YBR097W] and VPS34 [YLR240W] and ATG14 [YBR128C] and VPS30 [YPL120W] and ATG38 [YLR211C]) | -
PI 3-P phosphatase (1-16:0, 2-16:1), ER membrane | H2O + 1-phosphatidyl-1D-myo-inositol 3-phosphate (1-16:0, 2-16:1) -> 2 H+ + phosphate + 1-phosphatidyl-1D-myo-inositol (1-16:0, 2-16:1) | cytoplasm | - | SAC1 [YKL212W] | -
PI 3-P phosphatase (1-16:1, 2-16:1), ER membrane | H2O + 1-phosphatidyl-1D-myo-inositol 3-phosphate (1-16:1, 2-16:1) -> 2 H+ + phosphate + 1-phosphatidyl-1D-myo-inositol (1-16:1, 2-16:1) | cytoplasm | - | SAC1 [YKL212W] | -
PI 3-P phosphatase (1-18:0, 2-16:1), ER membrane | H2O + 1-phosphatidyl-1D-myo-inositol 3-phosphate (1-18:0, 2-16:1) -> 2 H+ + phosphate + 1-phosphatidyl-1D-myo-inositol (1-18:0, 2-16:1) | cytoplasm | - | SAC1 [YKL212W] | -
PI 3-P phosphatase (1-18:1, 2-16:1), ER membrane | H2O + 1-phosphatidyl-1D-myo-inositol 3-phosphate (1-18:1, 2-16:1) -> 2 H+ + phosphate + 1-phosphatidyl-1D-myo-inositol (1-18:1, 2-16:1) | cytoplasm | - | SAC1 [YKL212W] | -
PI 3-P phosphatase (1-16:0, 2-18:1), ER membrane | H2O + 1-phosphatidyl-1D-myo-inositol 3-phosphate (1-16:0, 2-18:1) -> 2 H+ + phosphate + 1-phosphatidyl-1D-myo-inositol (1-16:0, 2-18:1) | cytoplasm | - | SAC1 [YKL212W] | -
PI 3-P phosphatase (1-16:1, 2-18:1), ER membrane | H2O + 1-phosphatidyl-1D-myo-inositol 3-phosphate (1-16:1, 2-18:1) -> 2 H+ + phosphate + 1-phosphatidyl-1D-myo-inositol (1-16:1, 2-18:1) | cytoplasm | - | SAC1 [YKL212W] | -
PI 3-P phosphatase (1-18:0, 2-18:1), ER membrane | H2O + 1-phosphatidyl-1D-myo-inositol 3-phosphate (1-18:0, 2-18:1) -> 2 H+ + phosphate + 1-phosphatidyl-1D-myo-inositol (1-18:0, 2-18:1) | cytoplasm | - | SAC1 [YKL212W] | -
PI 3-P phosphatase (1-18:1, 2-18:1), ER membrane | H2O + 1-phosphatidyl-1D-myo-inositol 3-phosphate (1-18:1, 2-18:1) -> 2 H+ + phosphate + 1-phosphatidyl-1D-myo-inositol (1-18:1, 2-18:1) | cytoplasm | - | SAC1 [YKL212W] | -
PI 3-P phosphatase (1-16:0, 2-16:1), Golgi membrane | H2O + 1-phosphatidyl-1D-myo-inositol 3-phosphate (1-16:0, 2-16:1) -> phosphate + 2 H+ + 1-phosphatidyl-1D-myo-inositol (1-16:0, 2-16:1) | cytoplasm | - | SAC1 [YKL212W] | -
PI 3-P phosphatase (1-16:1, 2-16:1), Golgi membrane | H2O + 1-phosphatidyl-1D-myo-inositol 3-phosphate (1-16:1, 2-16:1) -> phosphate + 2 H+ + 1-phosphatidyl-1D-myo-inositol (1-16:1, 2-16:1) | cytoplasm | - | SAC1 [YKL212W] | -
PI 3-P phosphatase (1-18:0, 2-16:1), Golgi membrane | H2O + 1-phosphatidyl-1D-myo-inositol 3-phosphate (1-18:0, 2-16:1) -> phosphate + 2 H+ + 1-phosphatidyl-1D-myo-inositol (1-18:0, 2-16:1) | cytoplasm | - | SAC1 [YKL212W] | -
PI 3-P phosphatase (1-18:1, 2-16:1), Golgi membrane | H2O + 1-phosphatidyl-1D-myo-inositol 3-phosphate (1-18:1, 2-16:1) -> phosphate + 2 H+ + 1-phosphatidyl-1D-myo-inositol (1-18:1, 2-16:1) | cytoplasm | - | SAC1 [YKL212W] | -
PI 3-P phosphatase (1-16:0, 2-18:1), Golgi membrane | H2O + 1-phosphatidyl-1D-myo-inositol 3-phosphate (1-16:0, 2-18:1) -> phosphate + 2 H+ + 1-phosphatidyl-1D-myo-inositol (1-16:0, 2-18:1) | cytoplasm | - | SAC1 [YKL212W] | -
PI 3-P phosphatase (1-16:1, 2-18:1), Golgi membrane | H2O + 1-phosphatidyl-1D-myo-inositol 3-phosphate (1-16:1, 2-18:1) -> phosphate + 2 H+ + 1-phosphatidyl-1D-myo-inositol (1-16:1, 2-18:1) | cytoplasm | - | SAC1 [YKL212W] | -
PI 3-P phosphatase (1-18:0, 2-18:1), Golgi membrane | H2O + 1-phosphatidyl-1D-myo-inositol 3-phosphate (1-18:0, 2-18:1) -> phosphate + 2 H+ + 1-phosphatidyl-1D-myo-inositol (1-18:0, 2-18:1) | cytoplasm | - | SAC1 [YKL212W] | -
PI 3-P phosphatase (1-18:1, 2-18:1), Golgi membrane | H2O + 1-phosphatidyl-1D-myo-inositol 3-phosphate (1-18:1, 2-18:1) -> phosphate + 2 H+ + 1-phosphatidyl-1D-myo-inositol (1-18:1, 2-18:1) | cytoplasm | - | SAC1 [YKL212W] | -
PI 4-P phosphatase (1-16:0, 2-16:1), ER membrane | H2O + 1-phosphatidyl-1D-myo-inositol 4-phosphate (1-16:0, 2-16:1) -> 2 H+ + phosphate + 1-phosphatidyl-1D-myo-inositol (1-16:0, 2-16:1) | cytoplasm | - | SAC1 [YKL212W] | -
PI 4-P phosphatase (1-16:1, 2-16:1), ER membrane | H2O + 1-phosphatidyl-1D-myo-inositol 4-phosphate (1-16:1, 2-16:1) -> 2 H+ + phosphate + 1-phosphatidyl-1D-myo-inositol (1-16:1, 2-16:1) | cytoplasm | - | SAC1 [YKL212W] | -
PI 4-P phosphatase (1-18:0, 2-16:1), ER membrane | H2O + 1-phosphatidyl-1D-myo-inositol 4-phosphate (1-18:0, 2-16:1) -> 2 H+ + phosphate + 1-phosphatidyl-1D-myo-inositol (1-18:0, 2-16:1) | cytoplasm | - | SAC1 [YKL212W] | -
PI 4-P phosphatase (1-18:1, 2-16:1), ER membrane | H2O + 1-phosphatidyl-1D-myo-inositol 4-phosphate (1-18:1, 2-16:1) -> 2 H+ + phosphate + 1-phosphatidyl-1D-myo-inositol (1-18:1, 2-16:1) | cytoplasm | - | SAC1 [YKL212W] | -
PI 4-P phosphatase (1-16:0, 2-18:1), ER membrane | H2O + 1-phosphatidyl-1D-myo-inositol 4-phosphate (1-16:0, 2-18:1) -> 2 H+ + phosphate + 1-phosphatidyl-1D-myo-inositol (1-16:0, 2-18:1) | cytoplasm | - | SAC1 [YKL212W] | -
PI 4-P phosphatase (1-16:1, 2-18:1), ER membrane | H2O + 1-phosphatidyl-1D-myo-inositol 4-phosphate (1-16:1, 2-18:1) -> 2 H+ + phosphate + 1-phosphatidyl-1D-myo-inositol (1-16:1, 2-18:1) | cytoplasm | - | SAC1 [YKL212W] | -
PI 4-P phosphatase (1-18:0, 2-18:1), ER membrane | H2O + 1-phosphatidyl-1D-myo-inositol 4-phosphate (1-18:0, 2-18:1) -> 2 H+ + phosphate + 1-phosphatidyl-1D-myo-inositol (1-18:0, 2-18:1) | cytoplasm | - | SAC1 [YKL212W] | -
PI 4-P phosphatase (1-18:1, 2-18:1), ER membrane | H2O + 1-phosphatidyl-1D-myo-inositol 4-phosphate (1-18:1, 2-18:1) -> 2 H+ + phosphate + 1-phosphatidyl-1D-myo-inositol (1-18:1, 2-18:1) | cytoplasm | - | SAC1 [YKL212W] | -
PI 4-P phosphatase (1-16:0, 2-16:1), Golgi membrane | H2O + 1-phosphatidyl-1D-myo-inositol 4-phosphate (1-16:0, 2-16:1) -> phosphate + 2 H+ + 1-phosphatidyl-1D-myo-inositol (1-16:0, 2-16:1) | cytoplasm | - | SAC1 [YKL212W] | -
PI 4-P phosphatase (1-16:1, 2-16:1), Golgi membrane | H2O + 1-phosphatidyl-1D-myo-inositol 4-phosphate (1-16:1, 2-16:1) -> phosphate + 2 H+ + 1-phosphatidyl-1D-myo-inositol (1-16:1, 2-16:1) | cytoplasm | - | SAC1 [YKL212W] | -
PI 4-P phosphatase (1-18:0, 2-16:1), Golgi membrane | H2O + 1-phosphatidyl-1D-myo-inositol 4-phosphate (1-18:0, 2-16:1) -> phosphate + 2 H+ + 1-phosphatidyl-1D-myo-inositol (1-18:0, 2-16:1) | cytoplasm | - | SAC1 [YKL212W] | -
PI 4-P phosphatase (1-18:1, 2-16:1), Golgi membrane | H2O + 1-phosphatidyl-1D-myo-inositol 4-phosphate (1-18:1, 2-16:1) -> phosphate + 2 H+ + 1-phosphatidyl-1D-myo-inositol (1-18:1, 2-16:1) | cytoplasm | - | SAC1 [YKL212W] | -
PI 4-P phosphatase (1-16:0, 2-18:1), Golgi membrane | H2O + 1-phosphatidyl-1D-myo-inositol 4-phosphate (1-16:0, 2-18:1) -> phosphate + 2 H+ + 1-phosphatidyl-1D-myo-inositol (1-16:0, 2-18:1) | cytoplasm | - | SAC1 [YKL212W] | -
PI 4-P phosphatase (1-16:1, 2-18:1), Golgi membrane | H2O + 1-phosphatidyl-1D-myo-inositol 4-phosphate (1-16:1, 2-18:1) -> phosphate + 2 H+ + 1-phosphatidyl-1D-myo-inositol (1-16:1, 2-18:1) | cytoplasm | - | SAC1 [YKL212W] | -
PI 4-P phosphatase (1-18:0, 2-18:1), Golgi membrane | H2O + 1-phosphatidyl-1D-myo-inositol 4-phosphate (1-18:0, 2-18:1) -> phosphate + 2 H+ + 1-phosphatidyl-1D-myo-inositol (1-18:0, 2-18:1) | cytoplasm | - | SAC1 [YKL212W] | -
PI 4-P phosphatase (1-18:1, 2-18:1), Golgi membrane | H2O + 1-phosphatidyl-1D-myo-inositol 4-phosphate (1-18:1, 2-18:1) -> phosphate + 2 H+ + 1-phosphatidyl-1D-myo-inositol (1-18:1, 2-18:1) | cytoplasm | - | SAC1 [YKL212W] | -
PI 3,5-P2 phosphatase (1-16:0, 2-16:1), cell envelope | H2O + 1-phosphatidyl-1D-myo-inositol 3,5-bisphosphate (1-16:0, 2-16:1) -> 2 H+ + 1-phosphatidyl-1D-myo-inositol 3-phosphate (1-16:0, 2-16:1) + phosphate | cytoplasm | - | INP52 [YNL106C] or INP53 [YOR109W] | -
PI 3-P phosphatase (1-16:0, 2-16:1), cell envelope | H2O + 1-phosphatidyl-1D-myo-inositol 3-phosphate (1-16:0, 2-16:1) -> 2 H+ + 1-phosphatidyl-1D-myo-inositol (1-16:0, 2-16:1) + phosphate | cytoplasm | - | INP52 [YNL106C] or INP53 [YOR109W] | -
PI 3,5-P2 phosphatase (1-16:1, 2-16:1), cell envelope | H2O + 1-phosphatidyl-1D-myo-inositol 3,5-bisphosphate (1-16:1, 2-16:1) -> 2 H+ + phosphate + 1-phosphatidyl-1D-myo-inositol 3-phosphate (1-16:1, 2-16:1) | cytoplasm | - | INP52 [YNL106C] or INP53 [YOR109W] | -
PI 3-P phosphatase (1-16:1, 2-16:1), cell envelope | H2O + 1-phosphatidyl-1D-myo-inositol 3-phosphate (1-16:1, 2-16:1) -> 2 H+ + 1-phosphatidyl-1D-myo-inositol (1-16:1, 2-16:1) + phosphate | cytoplasm | - | INP52 [YNL106C] or INP53 [YOR109W] | -
PI 3,5-P2 phosphatase (1-18:0, 2-16:1), cell envelope | H2O + 1-phosphatidyl-1D-myo-inositol 3,5-bisphosphate (1-18:0, 2-16:1) -> 2 H+ + phosphate + 1-phosphatidyl-1D-myo-inositol 3-phosphate (1-18:0, 2-16:1) | cytoplasm | - | INP52 [YNL106C] or INP53 [YOR109W] | -
PI 3-P phosphatase (1-18:0, 2-16:1), cell envelope | H2O + 1-phosphatidyl-1D-myo-inositol 3-phosphate (1-18:0, 2-16:1) -> 2 H+ + 1-phosphatidyl-1D-myo-inositol (1-18:0, 2-16:1) + phosphate | cytoplasm | - | INP52 [YNL106C] or INP53 [YOR109W] | -
PI 3,5-P2 phosphatase (1-18:1, 2-16:1), cell envelope | H2O + 1-phosphatidyl-1D-myo-inositol 3,5-bisphosphate (1-18:1, 2-16:1) -> 2 H+ + phosphate + 1-phosphatidyl-1D-myo-inositol 3-phosphate (1-18:1, 2-16:1) | cytoplasm | - | INP52 [YNL106C] or INP53 [YOR109W] | -
PI 3-P phosphatase (1-18:1, 2-16:1), cell envelope | H2O + 1-phosphatidyl-1D-myo-inositol 3-phosphate (1-18:1, 2-16:1) -> 2 H+ + 1-phosphatidyl-1D-myo-inositol (1-18:1, 2-16:1) + phosphate | cytoplasm | - | INP52 [YNL106C] or INP53 [YOR109W] | -
PI 3,5-P2 phosphatase (1-16:0, 2-18:1), cell envelope | H2O + 1-phosphatidyl-1D-myo-inositol 3,5-bisphosphate (1-16:0, 2-18:1) -> 2 H+ + phosphate + 1-phosphatidyl-1D-myo-inositol 3-phosphate (1-16:0, 2-18:1) | cytoplasm | - | INP52 [YNL106C] or INP53 [YOR109W] | -
PI 3-P phosphatase (1-16:0, 2-18:1), cell envelope | H2O + 1-phosphatidyl-1D-myo-inositol 3-phosphate (1-16:0, 2-18:1) -> 2 H+ + 1-phosphatidyl-1D-myo-inositol (1-16:0, 2-18:1) + phosphate | cytoplasm | - | INP52 [YNL106C] or INP53 [YOR109W] | -
PI 3,5-P2 phosphatase (1-16:1, 2-18:1), cell envelope | H2O + 1-phosphatidyl-1D-myo-inositol 3,5-bisphosphate (1-16:1, 2-18:1) -> 2 H+ + phosphate + 1-phosphatidyl-1D-myo-inositol 3-phosphate (1-16:1, 2-18:1) | cytoplasm | - | INP52 [YNL106C] or INP53 [YOR109W] | -
PI 3-P phosphatase (1-16:1, 2-18:1), cell envelope | H2O + 1-phosphatidyl-1D-myo-inositol 3-phosphate (1-16:1, 2-18:1) -> 2 H+ + 1-phosphatidyl-1D-myo-inositol (1-16:1, 2-18:1) + phosphate | cytoplasm | - | INP52 [YNL106C] or INP53 [YOR109W] | -
PI 3,5-P2 phosphatase (1-18:0, 2-18:1), cell envelope | H2O + 1-phosphatidyl-1D-myo-inositol 3,5-bisphosphate (1-18:0, 2-18:1) -> 2 H+ + phosphate + 1-phosphatidyl-1D-myo-inositol 3-phosphate (1-18:0, 2-18:1) | cytoplasm | - | INP52 [YNL106C] or INP53 [YOR109W] | -
PI 3-P phosphatase (1-18:0, 2-18:1), cell envelope | H2O + 1-phosphatidyl-1D-myo-inositol 3-phosphate (1-18:0, 2-18:1) -> 2 H+ + 1-phosphatidyl-1D-myo-inositol (1-18:0, 2-18:1) + phosphate | cytoplasm | - | INP52 [YNL106C] or INP53 [YOR109W] | -
PI 3,5-P2 phosphatase (1-18:1, 2-18:1), cell envelope | H2O + 1-phosphatidyl-1D-myo-inositol 3,5-bisphosphate (1-18:1, 2-18:1) -> 2 H+ + phosphate + 1-phosphatidyl-1D-myo-inositol 3-phosphate (1-18:1, 2-18:1) | cytoplasm | - | INP52 [YNL106C] or INP53 [YOR109W] | -
PI 3-P phosphatase (1-18:1, 2-18:1), cell envelope | H2O + 1-phosphatidyl-1D-myo-inositol 3-phosphate (1-18:1, 2-18:1) -> 2 H+ + 1-phosphatidyl-1D-myo-inositol (1-18:1, 2-18:1) + phosphate | cytoplasm | - | INP52 [YNL106C] or INP53 [YOR109W] | -
PI 3,5-P2 phosphatase (1-16:0, 2-16:1), cytoplasm | H2O + 1-phosphatidyl-1D-myo-inositol 3,5-bisphosphate (1-16:0, 2-16:1) -> 2 H+ + phosphate + 1-phosphatidyl-1D-myo-inositol 3-phosphate (1-16:0, 2-16:1) | cytoplasm | - | INP52 [YNL106C] or INP53 [YOR109W] | -
PI 3-P phosphatase (1-16:0, 2-16:1), cytoplasm | H2O + 1-phosphatidyl-1D-myo-inositol 3-phosphate (1-16:0, 2-16:1) -> 2 H+ + phosphate + 1-phosphatidyl-1D-myo-inositol (1-16:0, 2-16:1) | cytoplasm | - | YMR1 [YJR110W] or INP52 [YNL106C] or INP53 [YOR109W] | -
PI 3,5-P2 phosphatase (1-16:1, 2-16:1), cytoplasm | H2O + 1-phosphatidyl-1D-myo-inositol 3,5-bisphosphate (1-16:1, 2-16:1) -> 2 H+ + phosphate + 1-phosphatidyl-1D-myo-inositol 3-phosphate (1-16:1, 2-16:1) | cytoplasm | - | INP52 [YNL106C] or INP53 [YOR109W] | -
PI 3-P phosphatase (1-16:1, 2-16:1), cytoplasm | H2O + 1-phosphatidyl-1D-myo-inositol 3-phosphate (1-16:1, 2-16:1) -> 2 H+ + phosphate + 1-phosphatidyl-1D-myo-inositol (1-16:1, 2-16:1) | cytoplasm | - | YMR1 [YJR110W] or INP52 [YNL106C] or INP53 [YOR109W] | -
PI 3,5-P2 phosphatase (1-18:0, 2-16:1), cytoplasm | H2O + 1-phosphatidyl-1D-myo-inositol 3,5-bisphosphate (1-18:0, 2-16:1) -> 2 H+ + phosphate + 1-phosphatidyl-1D-myo-inositol 3-phosphate (1-18:0, 2-16:1) | cytoplasm | - | INP52 [YNL106C] or INP53 [YOR109W] | -
PI 3-P phosphatase (1-18:0, 2-16:1), cytoplasm | H2O + 1-phosphatidyl-1D-myo-inositol 3-phosphate (1-18:0, 2-16:1) -> 2 H+ + phosphate + 1-phosphatidyl-1D-myo-inositol (1-18:0, 2-16:1) | cytoplasm | - | YMR1 [YJR110W] or INP52 [YNL106C] or INP53 [YOR109W] | -
PI 3,5-P2 phosphatase (1-18:1, 2-16:1), cytoplasm | H2O + 1-phosphatidyl-1D-myo-inositol 3,5-bisphosphate (1-18:1, 2-16:1) -> 2 H+ + phosphate + 1-phosphatidyl-1D-myo-inositol 3-phosphate (1-18:1, 2-16:1) | cytoplasm | - | INP52 [YNL106C] or INP53 [YOR109W] | -
PI 3-P phosphatase (1-18:1, 2-16:1), cytoplasm | H2O + 1-phosphatidyl-1D-myo-inositol 3-phosphate (1-18:1, 2-16:1) -> 2 H+ + phosphate + 1-phosphatidyl-1D-myo-inositol (1-18:1, 2-16:1) | cytoplasm | - | YMR1 [YJR110W] or INP52 [YNL106C] or INP53 [YOR109W] | -
PI 3,5-P2 phosphatase (1-16:0, 2-18:1), cytoplasm | H2O + 1-phosphatidyl-1D-myo-inositol 3,5-bisphosphate (1-16:0, 2-18:1) -> 2 H+ + phosphate + 1-phosphatidyl-1D-myo-inositol 3-phosphate (1-16:0, 2-18:1) | cytoplasm | - | INP52 [YNL106C] or INP53 [YOR109W] | -
PI 3-P phosphatase (1-16:0, 2-18:1), cytoplasm | H2O + 1-phosphatidyl-1D-myo-inositol 3-phosphate (1-16:0, 2-18:1) -> 2 H+ + phosphate + 1-phosphatidyl-1D-myo-inositol (1-16:0, 2-18:1) | cytoplasm | - | YMR1 [YJR110W] or INP52 [YNL106C] or INP53 [YOR109W] | -
PI 3,5-P2 phosphatase (1-16:1, 2-18:1), cytoplasm | H2O + 1-phosphatidyl-1D-myo-inositol 3,5-bisphosphate (1-16:1, 2-18:1) -> 2 H+ + phosphate + 1-phosphatidyl-1D-myo-inositol 3-phosphate (1-16:1, 2-18:1) | cytoplasm | - | INP52 [YNL106C] or INP53 [YOR109W] | -
PI 3-P phosphatase (1-16:1, 2-18:1), cytoplasm | H2O + 1-phosphatidyl-1D-myo-inositol 3-phosphate (1-16:1, 2-18:1) -> 2 H+ + phosphate + 1-phosphatidyl-1D-myo-inositol (1-16:1, 2-18:1) | cytoplasm | - | YMR1 [YJR110W] or INP52 [YNL106C] or INP53 [YOR109W] | -
PI 3,5-P2 phosphatase (1-18:0, 2-18:1), cytoplasm | H2O + 1-phosphatidyl-1D-myo-inositol 3,5-bisphosphate (1-18:0, 2-18:1) -> 2 H+ + phosphate + 1-phosphatidyl-1D-myo-inositol 3-phosphate (1-18:0, 2-18:1) | cytoplasm | - | INP52 [YNL106C] or INP53 [YOR109W] | -
PI 3-P phosphatase (1-18:0, 2-18:1), cytoplasm | H2O + 1-phosphatidyl-1D-myo-inositol 3-phosphate (1-18:0, 2-18:1) -> 2 H+ + phosphate + 1-phosphatidyl-1D-myo-inositol (1-18:0, 2-18:1) | cytoplasm | - | YMR1 [YJR110W] or INP52 [YNL106C] or INP53 [YOR109W] | -
PI 3,5-P2 phosphatase (1-18:1, 2-18:1), cytoplasm | H2O + 1-phosphatidyl-1D-myo-inositol 3,5-bisphosphate (1-18:1, 2-18:1) -> 2 H+ + phosphate + 1-phosphatidyl-1D-myo-inositol 3-phosphate (1-18:1, 2-18:1) | cytoplasm | - | INP52 [YNL106C] or INP53 [YOR109W] | -
PI 3-P phosphatase (1-18:1, 2-18:1), cytoplasm | H2O + 1-phosphatidyl-1D-myo-inositol 3-phosphate (1-18:1, 2-18:1) -> 2 H+ + phosphate + 1-phosphatidyl-1D-myo-inositol (1-18:1, 2-18:1) | cytoplasm | - | YMR1 [YJR110W] or INP52 [YNL106C] or INP53 [YOR109W] | -
PI 4,5-P2 phosphatase (1-16:0, 2-16:1), cell envelope | 1-phosphatidyl-1D-myo-inositol 4,5-bisphosphate (1-16:0, 2-16:1) + H2O -> 2 H+ + 1-phosphatidyl-1D-myo-inositol 4-phosphate (1-16:0, 2-16:1) + phosphate | cytoplasm | - | INP51 [YIL002C] or INP52 [YNL106C] or INP53 [YOR109W] | -
PI 4-P phosphatase (1-16:0, 2-16:1), cell envelope | 1-phosphatidyl-1D-myo-inositol 4-phosphate (1-16:0, 2-16:1) + H2O -> 2 H+ + 1-phosphatidyl-1D-myo-inositol (1-16:0, 2-16:1) + phosphate | cytoplasm | - | INP52 [YNL106C] or INP53 [YOR109W] | -
PI 4,5-P2 phosphatase (1-16:1, 2-16:1), cell envelope | 1-phosphatidyl-1D-myo-inositol 4,5-bisphosphate (1-16:1, 2-16:1) + H2O -> 2 H+ + 1-phosphatidyl-1D-myo-inositol 4-phosphate (1-16:1, 2-16:1) + phosphate | cytoplasm | - | INP51 [YIL002C] or INP52 [YNL106C] or INP53 [YOR109W] | -
PI 4-P phosphatase (1-16:1, 2-16:1), cell envelope | 1-phosphatidyl-1D-myo-inositol 4-phosphate (1-16:1, 2-16:1) + H2O -> 2 H+ + 1-phosphatidyl-1D-myo-inositol (1-16:1, 2-16:1) + phosphate | cytoplasm | - | INP52 [YNL106C] or INP53 [YOR109W] | -
PI 4,5-P2 phosphatase (1-18:0, 2-16:1), cell envelope | 1-phosphatidyl-1D-myo-inositol 4,5-bisphosphate (1-18:0, 2-16:1) + H2O -> 2 H+ + 1-phosphatidyl-1D-myo-inositol 4-phosphate (1-18:0, 2-16:1) + phosphate | cytoplasm | - | INP51 [YIL002C] or INP52 [YNL106C] or INP53 [YOR109W] | -
PI 4-P phosphatase (1-18:0, 2-16:1), cell envelope | 1-phosphatidyl-1D-myo-inositol 4-phosphate (1-18:0, 2-16:1) + H2O -> 2 H+ + 1-phosphatidyl-1D-myo-inositol (1-18:0, 2-16:1) + phosphate | cytoplasm | - | INP52 [YNL106C] or INP53 [YOR109W] | -
PI 4,5-P2 phosphatase (1-18:1, 2-16:1), cell envelope | 1-phosphatidyl-1D-myo-inositol 4,5-bisphosphate (1-18:1, 2-16:1) + H2O -> 2 H+ + 1-phosphatidyl-1D-myo-inositol 4-phosphate (1-18:1, 2-16:1) + phosphate | cytoplasm | - | INP51 [YIL002C] or INP52 [YNL106C] or INP53 [YOR109W] | -
PI 4-P phosphatase (1-18:1, 2-16:1), cell envelope | 1-phosphatidyl-1D-myo-inositol 4-phosphate (1-18:1, 2-16:1) + H2O -> 2 H+ + 1-phosphatidyl-1D-myo-inositol (1-18:1, 2-16:1) + phosphate | cytoplasm | - | INP52 [YNL106C] or INP53 [YOR109W] | -
PI 4,5-P2 phosphatase (1-16:0, 2-18:1), cell envelope | 1-phosphatidyl-1D-myo-inositol 4,5-bisphosphate (1-16:0, 2-18:1) + H2O -> 2 H+ + 1-phosphatidyl-1D-myo-inositol 4-phosphate (1-16:0, 2-18:1) + phosphate | cytoplasm | - | INP51 [YIL002C] or INP52 [YNL106C] or INP53 [YOR109W] | -
PI 4-P phosphatase (1-16:0, 2-18:1), cell envelope | 1-phosphatidyl-1D-myo-inositol 4-phosphate (1-16:0, 2-18:1) + H2O -> 2 H+ + 1-phosphatidyl-1D-myo-inositol (1-16:0, 2-18:1) + phosphate | cytoplasm | - | INP52 [YNL106C] or INP53 [YOR109W] | -
PI 4,5-P2 phosphatase (1-16:1, 2-18:1), cell envelope | 1-phosphatidyl-1D-myo-inositol 4,5-bisphosphate (1-16:1, 2-18:1) + H2O -> 2 H+ + 1-phosphatidyl-1D-myo-inositol 4-phosphate (1-16:1, 2-18:1) + phosphate | cytoplasm | - | INP51 [YIL002C] or INP52 [YNL106C] or INP53 [YOR109W] | -
PI 4-P phosphatase (1-16:1, 2-18:1), cell envelope | 1-phosphatidyl-1D-myo-inositol 4-phosphate (1-16:1, 2-18:1) + H2O -> 2 H+ + 1-phosphatidyl-1D-myo-inositol (1-16:1, 2-18:1) + phosphate | cytoplasm | - | INP52 [YNL106C] or INP53 [YOR109W] | -
PI 4,5-P2 phosphatase (1-18:0, 2-18:1), cell envelope | 1-phosphatidyl-1D-myo-inositol 4,5-bisphosphate (1-18:0, 2-18:1) + H2O -> 2 H+ + 1-phosphatidyl-1D-myo-inositol 4-phosphate (1-18:0, 2-18:1) + phosphate | cytoplasm | - | INP51 [YIL002C] or INP52 [YNL106C] or INP53 [YOR109W] | -
PI 4-P phosphatase (1-18:0, 2-18:1), cell envelope | 1-phosphatidyl-1D-myo-inositol 4-phosphate (1-18:0, 2-18:1) + H2O -> 2 H+ + 1-phosphatidyl-1D-myo-inositol (1-18:0, 2-18:1) + phosphate | cytoplasm | - | INP52 [YNL106C] or INP53 [YOR109W] | -
PI 4,5-P2 phosphatase (1-18:1, 2-18:1), cell envelope | 1-phosphatidyl-1D-myo-inositol 4,5-bisphosphate (1-18:1, 2-18:1) + H2O -> 2 H+ + 1-phosphatidyl-1D-myo-inositol 4-phosphate (1-18:1, 2-18:1) + phosphate | cytoplasm | - | INP51 [YIL002C] or INP52 [YNL106C] or INP53 [YOR109W] | -
PI 4-P phosphatase (1-18:1, 2-18:1), cell envelope | 1-phosphatidyl-1D-myo-inositol 4-phosphate (1-18:1, 2-18:1) + H2O -> 2 H+ + 1-phosphatidyl-1D-myo-inositol (1-18:1, 2-18:1) + phosphate | cytoplasm | - | INP52 [YNL106C] or INP53 [YOR109W] | -
PI 4,5-P2 phosphatase (1-16:0, 2-16:1), cytoplasm | H2O + 1-phosphatidyl-1D-myo-inositol 4,5-bisphosphate (1-16:0, 2-16:1) -> 2 H+ + phosphate + 1-phosphatidyl-1D-myo-inositol 4-phosphate (1-16:0, 2-16:1) | cytoplasm | - | INP51 [YIL002C] or INP52 [YNL106C] or INP53 [YOR109W] | -
PI 4-P phosphatase (1-16:0, 2-16:1), cytoplasm | H2O + 1-phosphatidyl-1D-myo-inositol 4-phosphate (1-16:0, 2-16:1) -> 2 H+ + phosphate + 1-phosphatidyl-1D-myo-inositol (1-16:0, 2-16:1) | cytoplasm | - | INP52 [YNL106C] or INP53 [YOR109W] | -
PI 4,5-P2 phosphatase (1-16:1, 2-16:1), cytoplasm | H2O + 1-phosphatidyl-1D-myo-inositol 4,5-bisphosphate (1-16:1, 2-16:1) -> 2 H+ + phosphate + 1-phosphatidyl-1D-myo-inositol 4-phosphate (1-16:1, 2-16:1) | cytoplasm | - | INP51 [YIL002C] or INP52 [YNL106C] or INP53 [YOR109W] | -
PI 4-P phosphatase (1-16:1, 2-16:1), cytoplasm | H2O + 1-phosphatidyl-1D-myo-inositol 4-phosphate (1-16:1, 2-16:1) -> 2 H+ + phosphate + 1-phosphatidyl-1D-myo-inositol (1-16:1, 2-16:1) | cytoplasm | - | INP52 [YNL106C] or INP53 [YOR109W] | -
PI 4,5-P2 phosphatase (1-18:0, 2-16:1), cytoplasm | H2O + 1-phosphatidyl-1D-myo-inositol 4,5-bisphosphate (1-18:0, 2-16:1) -> 2 H+ + phosphate + 1-phosphatidyl-1D-myo-inositol 4-phosphate (1-18:0, 2-16:1) | cytoplasm | - | INP51 [YIL002C] or INP52 [YNL106C] or INP53 [YOR109W] | -
PI 4-P phosphatase (1-18:0, 2-16:1), cytoplasm | H2O + 1-phosphatidyl-1D-myo-inositol 4-phosphate (1-18:0, 2-16:1) -> 2 H+ + phosphate + 1-phosphatidyl-1D-myo-inositol (1-18:0, 2-16:1) | cytoplasm | - | INP52 [YNL106C] or INP53 [YOR109W] | -
PI 4,5-P2 phosphatase (1-18:1, 2-16:1), cytoplasm | H2O + 1-phosphatidyl-1D-myo-inositol 4,5-bisphosphate (1-18:1, 2-16:1) -> 2 H+ + phosphate + 1-phosphatidyl-1D-myo-inositol 4-phosphate (1-18:1, 2-16:1) | cytoplasm | - | INP51 [YIL002C] or INP52 [YNL106C] or INP53 [YOR109W] | -
PI 4-P phosphatase (1-18:1, 2-16:1), cytoplasm | H2O + 1-phosphatidyl-1D-myo-inositol 4-phosphate (1-18:1, 2-16:1) -> 2 H+ + phosphate + 1-phosphatidyl-1D-myo-inositol (1-18:1, 2-16:1) | cytoplasm | - | INP52 [YNL106C] or INP53 [YOR109W] | -
PI 4,5-P2 phosphatase (1-16:0, 2-18:1), cytoplasm | H2O + 1-phosphatidyl-1D-myo-inositol 4,5-bisphosphate (1-16:0, 2-18:1) -> 2 H+ + phosphate + 1-phosphatidyl-1D-myo-inositol 4-phosphate (1-16:0, 2-18:1) | cytoplasm | - | INP51 [YIL002C] or INP52 [YNL106C] or INP53 [YOR109W] | -
PI 4-P phosphatase (1-16:0, 2-18:1), cytoplasm | H2O + 1-phosphatidyl-1D-myo-inositol 4-phosphate (1-16:0, 2-18:1) -> 2 H+ + phosphate + 1-phosphatidyl-1D-myo-inositol (1-16:0, 2-18:1) | cytoplasm | - | INP52 [YNL106C] or INP53 [YOR109W] | -
PI 4,5-P2 phosphatase (1-16:1, 2-18:1), cytoplasm | H2O + 1-phosphatidyl-1D-myo-inositol 4,5-bisphosphate (1-16:1, 2-18:1) -> 2 H+ + phosphate + 1-phosphatidyl-1D-myo-inositol 4-phosphate (1-16:1, 2-18:1) | cytoplasm | - | INP51 [YIL002C] or INP52 [YNL106C] or INP53 [YOR109W] | -
PI 4-P phosphatase (1-16:1, 2-18:1), cytoplasm | H2O + 1-phosphatidyl-1D-myo-inositol 4-phosphate (1-16:1, 2-18:1) -> 2 H+ + phosphate + 1-phosphatidyl-1D-myo-inositol (1-16:1, 2-18:1) | cytoplasm | - | INP52 [YNL106C] or INP53 [YOR109W] | -
PI 4,5-P2 phosphatase (1-18:0, 2-18:1), cytoplasm | H2O + 1-phosphatidyl-1D-myo-inositol 4,5-bisphosphate (1-18:0, 2-18:1) -> 2 H+ + phosphate + 1-phosphatidyl-1D-myo-inositol 4-phosphate (1-18:0, 2-18:1) | cytoplasm | - | INP51 [YIL002C] or INP52 [YNL106C] or INP53 [YOR109W] | -
PI 4-P phosphatase (1-18:0, 2-18:1), cytoplasm | H2O + 1-phosphatidyl-1D-myo-inositol 4-phosphate (1-18:0, 2-18:1) -> 2 H+ + phosphate + 1-phosphatidyl-1D-myo-inositol (1-18:0, 2-18:1) | cytoplasm | - | INP52 [YNL106C] or INP53 [YOR109W] | -
PI 4,5-P2 phosphatase (1-18:1, 2-18:1), cytoplasm | H2O + 1-phosphatidyl-1D-myo-inositol 4,5-bisphosphate (1-18:1, 2-18:1) -> 2 H+ + phosphate + 1-phosphatidyl-1D-myo-inositol 4-phosphate (1-18:1, 2-18:1) | cytoplasm | - | INP51 [YIL002C] or INP52 [YNL106C] or INP53 [YOR109W] | -
PI 4-P phosphatase (1-18:1, 2-18:1), cytoplasm | H2O + 1-phosphatidyl-1D-myo-inositol 4-phosphate (1-18:1, 2-18:1) -> 2 H+ + phosphate + 1-phosphatidyl-1D-myo-inositol (1-18:1, 2-18:1) | cytoplasm | - | INP52 [YNL106C] or INP53 [YOR109W] | -

Subsystem: Inositol phosphate metabolism